Diacylglycerol O-acyltransferase (Diacylglycerol O-acyltransferase 1, DGAT1, UniProt O75907) (part 74 of 91)

Organism: Homo sapiens

Reactions catalysed:
DG(a-21:0/16:0/0:0) + Octanoyl-CoA => TG(a-21:0/16:0/8:0) + Coenzyme A
DG(a-21:0/16:0/0:0) + Anteisotridecanoyl-CoA => TG(a-21:0/16:0/a-13:0) + Coenzyme A
DG(a-21:0/16:0/0:0) + Anteisopentadecanoyl-CoA => TG(a-21:0/16:0/a-15:0) + Coenzyme A
DG(a-21:0/16:0/0:0) + Anteisoheptadecanoyl-CoA => TG(a-21:0/16:0/a-17:0) + Coenzyme A
DG(a-21:0/16:0/0:0) + Anteisopentacosanoyl-CoA => TG(a-21:0/16:0/a-25:0) + Coenzyme A
DG(a-21:0/16:0/0:0) + Isododecanoyl-CoA => TG(a-21:0/16:0/i-12:0) + Coenzyme A
DG(a-21:0/16:0/0:0) + Isotridecanoyl-CoA => TG(a-21:0/16:0/i-13:0) + Coenzyme A
DG(a-21:0/16:0/0:0) + Isotetradecanoyl-CoA => TG(a-21:0/16:0/i-14:0) + Coenzyme A
DG(a-21:0/16:0/0:0) + Isopentadecanoyl-CoA => TG(a-21:0/16:0/i-15:0) + Coenzyme A
DG(a-21:0/16:0/0:0) + Isohexadecanoyl-CoA => TG(a-21:0/16:0/i-16:0) + Coenzyme A
DG(a-21:0/16:0/0:0) + Isoheptadecanoyl-CoA => TG(a-21:0/16:0/i-17:0) + Coenzyme A
DG(a-21:0/16:0/0:0) + Isooctadecanoyl-CoA => TG(a-21:0/16:0/i-18:0) + Coenzyme A
DG(a-21:0/16:0/0:0) + Isononadecanoyl-CoA => TG(a-21:0/16:0/i-19:0) + Coenzyme A
DG(a-21:0/16:0/0:0) + Isoeicosanoyl-CoA => TG(a-21:0/16:0/i-20:0) + Coenzyme A
DG(a-21:0/16:0/0:0) + Isoheneicosanoyl-CoA => TG(a-21:0/16:0/i-21:0) + Coenzyme A
DG(a-21:0/16:0/0:0) + Isodocosanoyl-CoA => TG(a-21:0/16:0/i-22:0) + Coenzyme A
DG(a-21:0/16:0/0:0) + Isotetracosanoyl-CoA => TG(a-21:0/16:0/i-24:0) + Coenzyme A
DG(a-21:0/17:0/0:0) + Decanoyl-CoA => TG(a-21:0/17:0/10:0) + Coenzyme A
DG(a-21:0/17:0/0:0) + Lauroyl-CoA => TG(a-21:0/17:0/12:0) + Coenzyme A
DG(a-21:0/17:0/0:0) + Tridecanoyl-CoA => TG(a-21:0/17:0/13:0) + Coenzyme A
DG(a-21:0/17:0/0:0) + Tetradecanoyl-CoA  => TG(a-21:0/17:0/14:0) + Coenzyme A
DG(a-21:0/17:0/0:0) + Pentadecanoyl-CoA => TG(a-21:0/17:0/15:0) + Coenzyme A
DG(a-21:0/17:0/0:0) + Palmityl-CoA => TG(a-21:0/17:0/16:0) + Coenzyme A
DG(a-21:0/17:0/0:0) + Heptadecanoyl-CoA => TG(a-21:0/17:0/17:0) + Coenzyme A
DG(a-21:0/17:0/0:0) + Stearoyl-CoA => TG(a-21:0/17:0/18:0) + Coenzyme A
DG(a-21:0/17:0/0:0) + Nonadecanoyl-CoA => TG(a-21:0/17:0/19:0) + Coenzyme A
DG(a-21:0/17:0/0:0) + Eicosanoyl-CoA => TG(a-21:0/17:0/20:0) + Coenzyme A
DG(a-21:0/17:0/0:0) + Heneicosanoyl-CoA => TG(a-21:0/17:0/21:0) + Coenzyme A
DG(a-21:0/17:0/0:0) + Docosanoyl-CoA => TG(a-21:0/17:0/22:0) + Coenzyme A
DG(a-21:0/17:0/0:0) + Octanoyl-CoA => TG(a-21:0/17:0/8:0) + Coenzyme A
DG(a-21:0/17:0/0:0) + Anteisotridecanoyl-CoA => TG(a-21:0/17:0/a-13:0) + Coenzyme A
DG(a-21:0/17:0/0:0) + Anteisopentadecanoyl-CoA => TG(a-21:0/17:0/a-15:0) + Coenzyme A
DG(a-21:0/17:0/0:0) + Anteisoheptadecanoyl-CoA => TG(a-21:0/17:0/a-17:0) + Coenzyme A
DG(a-21:0/17:0/0:0) + Anteisopentacosanoyl-CoA => TG(a-21:0/17:0/a-25:0) + Coenzyme A
DG(a-21:0/17:0/0:0) + Isododecanoyl-CoA => TG(a-21:0/17:0/i-12:0) + Coenzyme A
DG(a-21:0/17:0/0:0) + Isotridecanoyl-CoA => TG(a-21:0/17:0/i-13:0) + Coenzyme A
DG(a-21:0/17:0/0:0) + Isotetradecanoyl-CoA => TG(a-21:0/17:0/i-14:0) + Coenzyme A
DG(a-21:0/17:0/0:0) + Isopentadecanoyl-CoA => TG(a-21:0/17:0/i-15:0) + Coenzyme A
DG(a-21:0/17:0/0:0) + Isohexadecanoyl-CoA => TG(a-21:0/17:0/i-16:0) + Coenzyme A
DG(a-21:0/17:0/0:0) + Isoheptadecanoyl-CoA => TG(a-21:0/17:0/i-17:0) + Coenzyme A
DG(a-21:0/17:0/0:0) + Isooctadecanoyl-CoA => TG(a-21:0/17:0/i-18:0) + Coenzyme A
DG(a-21:0/17:0/0:0) + Isononadecanoyl-CoA => TG(a-21:0/17:0/i-19:0) + Coenzyme A
DG(a-21:0/17:0/0:0) + Isoeicosanoyl-CoA => TG(a-21:0/17:0/i-20:0) + Coenzyme A
DG(a-21:0/17:0/0:0) + Isoheneicosanoyl-CoA => TG(a-21:0/17:0/i-21:0) + Coenzyme A
DG(a-21:0/17:0/0:0) + Isodocosanoyl-CoA => TG(a-21:0/17:0/i-22:0) + Coenzyme A
DG(a-21:0/17:0/0:0) + Isotetracosanoyl-CoA => TG(a-21:0/17:0/i-24:0) + Coenzyme A
DG(a-21:0/18:0/0:0) + Decanoyl-CoA => TG(a-21:0/18:0/10:0) + Coenzyme A
DG(a-21:0/18:0/0:0) + Lauroyl-CoA => TG(a-21:0/18:0/12:0) + Coenzyme A
DG(a-21:0/18:0/0:0) + Tridecanoyl-CoA => TG(a-21:0/18:0/13:0) + Coenzyme A
DG(a-21:0/18:0/0:0) + Tetradecanoyl-CoA  => TG(a-21:0/18:0/14:0) + Coenzyme A
DG(a-21:0/18:0/0:0) + Pentadecanoyl-CoA => TG(a-21:0/18:0/15:0) + Coenzyme A
DG(a-21:0/18:0/0:0) + Palmityl-CoA => TG(a-21:0/18:0/16:0) + Coenzyme A
DG(a-21:0/18:0/0:0) + Heptadecanoyl-CoA => TG(a-21:0/18:0/17:0) + Coenzyme A
DG(a-21:0/18:0/0:0) + Stearoyl-CoA => TG(a-21:0/18:0/18:0) + Coenzyme A
DG(a-21:0/18:0/0:0) + Nonadecanoyl-CoA => TG(a-21:0/18:0/19:0) + Coenzyme A
DG(a-21:0/18:0/0:0) + Eicosanoyl-CoA => TG(a-21:0/18:0/20:0) + Coenzyme A
DG(a-21:0/18:0/0:0) + Heneicosanoyl-CoA => TG(a-21:0/18:0/21:0) + Coenzyme A
DG(a-21:0/18:0/0:0) + Docosanoyl-CoA => TG(a-21:0/18:0/22:0) + Coenzyme A
DG(a-21:0/18:0/0:0) + Octanoyl-CoA => TG(a-21:0/18:0/8:0) + Coenzyme A
DG(a-21:0/18:0/0:0) + Anteisotridecanoyl-CoA => TG(a-21:0/18:0/a-13:0) + Coenzyme A
DG(a-21:0/18:0/0:0) + Anteisopentadecanoyl-CoA => TG(a-21:0/18:0/a-15:0) + Coenzyme A
DG(a-21:0/18:0/0:0) + Anteisoheptadecanoyl-CoA => TG(a-21:0/18:0/a-17:0) + Coenzyme A
DG(a-21:0/18:0/0:0) + Anteisopentacosanoyl-CoA => TG(a-21:0/18:0/a-25:0) + Coenzyme A
DG(a-21:0/18:0/0:0) + Isododecanoyl-CoA => TG(a-21:0/18:0/i-12:0) + Coenzyme A
DG(a-21:0/18:0/0:0) + Isotridecanoyl-CoA => TG(a-21:0/18:0/i-13:0) + Coenzyme A
DG(a-21:0/18:0/0:0) + Isotetradecanoyl-CoA => TG(a-21:0/18:0/i-14:0) + Coenzyme A
DG(a-21:0/18:0/0:0) + Isopentadecanoyl-CoA => TG(a-21:0/18:0/i-15:0) + Coenzyme A
DG(a-21:0/18:0/0:0) + Isohexadecanoyl-CoA => TG(a-21:0/18:0/i-16:0) + Coenzyme A
DG(a-21:0/18:0/0:0) + Isoheptadecanoyl-CoA => TG(a-21:0/18:0/i-17:0) + Coenzyme A
DG(a-21:0/18:0/0:0) + Isooctadecanoyl-CoA => TG(a-21:0/18:0/i-18:0) + Coenzyme A
DG(a-21:0/18:0/0:0) + Isononadecanoyl-CoA => TG(a-21:0/18:0/i-19:0) + Coenzyme A
DG(a-21:0/18:0/0:0) + Isoeicosanoyl-CoA => TG(a-21:0/18:0/i-20:0) + Coenzyme A
DG(a-21:0/18:0/0:0) + Isoheneicosanoyl-CoA => TG(a-21:0/18:0/i-21:0) + Coenzyme A
DG(a-21:0/18:0/0:0) + Isodocosanoyl-CoA => TG(a-21:0/18:0/i-22:0) + Coenzyme A
DG(a-21:0/18:0/0:0) + Isotetracosanoyl-CoA => TG(a-21:0/18:0/i-24:0) + Coenzyme A
DG(a-21:0/19:0/0:0) + Decanoyl-CoA => TG(a-21:0/19:0/10:0) + Coenzyme A
DG(a-21:0/19:0/0:0) + Lauroyl-CoA => TG(a-21:0/19:0/12:0) + Coenzyme A
DG(a-21:0/19:0/0:0) + Tridecanoyl-CoA => TG(a-21:0/19:0/13:0) + Coenzyme A
DG(a-21:0/19:0/0:0) + Tetradecanoyl-CoA  => TG(a-21:0/19:0/14:0) + Coenzyme A
DG(a-21:0/19:0/0:0) + Pentadecanoyl-CoA => TG(a-21:0/19:0/15:0) + Coenzyme A
DG(a-21:0/19:0/0:0) + Palmityl-CoA => TG(a-21:0/19:0/16:0) + Coenzyme A
DG(a-21:0/19:0/0:0) + Heptadecanoyl-CoA => TG(a-21:0/19:0/17:0) + Coenzyme A
DG(a-21:0/19:0/0:0) + Stearoyl-CoA => TG(a-21:0/19:0/18:0) + Coenzyme A
DG(a-21:0/19:0/0:0) + Nonadecanoyl-CoA => TG(a-21:0/19:0/19:0) + Coenzyme A
DG(a-21:0/19:0/0:0) + Eicosanoyl-CoA => TG(a-21:0/19:0/20:0) + Coenzyme A
DG(a-21:0/19:0/0:0) + Heneicosanoyl-CoA => TG(a-21:0/19:0/21:0) + Coenzyme A
DG(a-21:0/19:0/0:0) + Docosanoyl-CoA => TG(a-21:0/19:0/22:0) + Coenzyme A
DG(a-21:0/19:0/0:0) + Octanoyl-CoA => TG(a-21:0/19:0/8:0) + Coenzyme A
DG(a-21:0/19:0/0:0) + Anteisotridecanoyl-CoA => TG(a-21:0/19:0/a-13:0) + Coenzyme A
DG(a-21:0/19:0/0:0) + Anteisopentadecanoyl-CoA => TG(a-21:0/19:0/a-15:0) + Coenzyme A
DG(a-21:0/19:0/0:0) + Anteisoheptadecanoyl-CoA => TG(a-21:0/19:0/a-17:0) + Coenzyme A
DG(a-21:0/19:0/0:0) + Anteisopentacosanoyl-CoA => TG(a-21:0/19:0/a-25:0) + Coenzyme A
DG(a-21:0/19:0/0:0) + Isododecanoyl-CoA => TG(a-21:0/19:0/i-12:0) + Coenzyme A
DG(a-21:0/19:0/0:0) + Isotridecanoyl-CoA => TG(a-21:0/19:0/i-13:0) + Coenzyme A
DG(a-21:0/19:0/0:0) + Isotetradecanoyl-CoA => TG(a-21:0/19:0/i-14:0) + Coenzyme A
DG(a-21:0/19:0/0:0) + Isopentadecanoyl-CoA => TG(a-21:0/19:0/i-15:0) + Coenzyme A
DG(a-21:0/19:0/0:0) + Isohexadecanoyl-CoA => TG(a-21:0/19:0/i-16:0) + Coenzyme A
DG(a-21:0/19:0/0:0) + Isoheptadecanoyl-CoA => TG(a-21:0/19:0/i-17:0) + Coenzyme A
DG(a-21:0/19:0/0:0) + Isooctadecanoyl-CoA => TG(a-21:0/19:0/i-18:0) + Coenzyme A
DG(a-21:0/19:0/0:0) + Isononadecanoyl-CoA => TG(a-21:0/19:0/i-19:0) + Coenzyme A
DG(a-21:0/19:0/0:0) + Isoeicosanoyl-CoA => TG(a-21:0/19:0/i-20:0) + Coenzyme A
DG(a-21:0/19:0/0:0) + Isoheneicosanoyl-CoA => TG(a-21:0/19:0/i-21:0) + Coenzyme A
DG(a-21:0/19:0/0:0) + Isodocosanoyl-CoA => TG(a-21:0/19:0/i-22:0) + Coenzyme A
DG(a-21:0/19:0/0:0) + Isotetracosanoyl-CoA => TG(a-21:0/19:0/i-24:0) + Coenzyme A
DG(a-21:0/20:0/0:0) + Decanoyl-CoA => TG(a-21:0/20:0/10:0) + Coenzyme A
DG(a-21:0/20:0/0:0) + Lauroyl-CoA => TG(a-21:0/20:0/12:0) + Coenzyme A
DG(a-21:0/20:0/0:0) + Tridecanoyl-CoA => TG(a-21:0/20:0/13:0) + Coenzyme A
DG(a-21:0/20:0/0:0) + Tetradecanoyl-CoA  => TG(a-21:0/20:0/14:0) + Coenzyme A
DG(a-21:0/20:0/0:0) + Pentadecanoyl-CoA => TG(a-21:0/20:0/15:0) + Coenzyme A
DG(a-21:0/20:0/0:0) + Palmityl-CoA => TG(a-21:0/20:0/16:0) + Coenzyme A
DG(a-21:0/20:0/0:0) + Heptadecanoyl-CoA => TG(a-21:0/20:0/17:0) + Coenzyme A
DG(a-21:0/20:0/0:0) + Stearoyl-CoA => TG(a-21:0/20:0/18:0) + Coenzyme A
DG(a-21:0/20:0/0:0) + Nonadecanoyl-CoA => TG(a-21:0/20:0/19:0) + Coenzyme A
DG(a-21:0/20:0/0:0) + Eicosanoyl-CoA => TG(a-21:0/20:0/20:0) + Coenzyme A
DG(a-21:0/20:0/0:0) + Heneicosanoyl-CoA => TG(a-21:0/20:0/21:0) + Coenzyme A
DG(a-21:0/20:0/0:0) + Docosanoyl-CoA => TG(a-21:0/20:0/22:0) + Coenzyme A
DG(a-21:0/20:0/0:0) + Octanoyl-CoA => TG(a-21:0/20:0/8:0) + Coenzyme A
DG(a-21:0/20:0/0:0) + Anteisotridecanoyl-CoA => TG(a-21:0/20:0/a-13:0) + Coenzyme A
DG(a-21:0/20:0/0:0) + Anteisopentadecanoyl-CoA => TG(a-21:0/20:0/a-15:0) + Coenzyme A
DG(a-21:0/20:0/0:0) + Anteisoheptadecanoyl-CoA => TG(a-21:0/20:0/a-17:0) + Coenzyme A
DG(a-21:0/20:0/0:0) + Anteisopentacosanoyl-CoA => TG(a-21:0/20:0/a-25:0) + Coenzyme A
DG(a-21:0/20:0/0:0) + Isododecanoyl-CoA => TG(a-21:0/20:0/i-12:0) + Coenzyme A
DG(a-21:0/20:0/0:0) + Isotridecanoyl-CoA => TG(a-21:0/20:0/i-13:0) + Coenzyme A
DG(a-21:0/20:0/0:0) + Isotetradecanoyl-CoA => TG(a-21:0/20:0/i-14:0) + Coenzyme A
DG(a-21:0/20:0/0:0) + Isopentadecanoyl-CoA => TG(a-21:0/20:0/i-15:0) + Coenzyme A
DG(a-21:0/20:0/0:0) + Isohexadecanoyl-CoA => TG(a-21:0/20:0/i-16:0) + Coenzyme A
DG(a-21:0/20:0/0:0) + Isoheptadecanoyl-CoA => TG(a-21:0/20:0/i-17:0) + Coenzyme A
DG(a-21:0/20:0/0:0) + Isooctadecanoyl-CoA => TG(a-21:0/20:0/i-18:0) + Coenzyme A
DG(a-21:0/20:0/0:0) + Isononadecanoyl-CoA => TG(a-21:0/20:0/i-19:0) + Coenzyme A
DG(a-21:0/20:0/0:0) + Isoeicosanoyl-CoA => TG(a-21:0/20:0/i-20:0) + Coenzyme A
DG(a-21:0/20:0/0:0) + Isoheneicosanoyl-CoA => TG(a-21:0/20:0/i-21:0) + Coenzyme A
DG(a-21:0/20:0/0:0) + Isodocosanoyl-CoA => TG(a-21:0/20:0/i-22:0) + Coenzyme A
DG(a-21:0/20:0/0:0) + Isotetracosanoyl-CoA => TG(a-21:0/20:0/i-24:0) + Coenzyme A
DG(a-21:0/21:0/0:0) + Decanoyl-CoA => TG(a-21:0/21:0/10:0) + Coenzyme A
DG(a-21:0/21:0/0:0) + Lauroyl-CoA => TG(a-21:0/21:0/12:0) + Coenzyme A
DG(a-21:0/21:0/0:0) + Tridecanoyl-CoA => TG(a-21:0/21:0/13:0) + Coenzyme A
DG(a-21:0/21:0/0:0) + Tetradecanoyl-CoA  => TG(a-21:0/21:0/14:0) + Coenzyme A
DG(a-21:0/21:0/0:0) + Pentadecanoyl-CoA => TG(a-21:0/21:0/15:0) + Coenzyme A
DG(a-21:0/21:0/0:0) + Palmityl-CoA => TG(a-21:0/21:0/16:0) + Coenzyme A
DG(a-21:0/21:0/0:0) + Heptadecanoyl-CoA => TG(a-21:0/21:0/17:0) + Coenzyme A
DG(a-21:0/21:0/0:0) + Stearoyl-CoA => TG(a-21:0/21:0/18:0) + Coenzyme A
DG(a-21:0/21:0/0:0) + Nonadecanoyl-CoA => TG(a-21:0/21:0/19:0) + Coenzyme A
DG(a-21:0/21:0/0:0) + Eicosanoyl-CoA => TG(a-21:0/21:0/20:0) + Coenzyme A
DG(a-21:0/21:0/0:0) + Heneicosanoyl-CoA => TG(a-21:0/21:0/21:0) + Coenzyme A
DG(a-21:0/21:0/0:0) + Docosanoyl-CoA => TG(a-21:0/21:0/22:0) + Coenzyme A
DG(a-21:0/21:0/0:0) + Octanoyl-CoA => TG(a-21:0/21:0/8:0) + Coenzyme A
DG(a-21:0/21:0/0:0) + Anteisotridecanoyl-CoA => TG(a-21:0/21:0/a-13:0) + Coenzyme A
DG(a-21:0/21:0/0:0) + Anteisopentadecanoyl-CoA => TG(a-21:0/21:0/a-15:0) + Coenzyme A
DG(a-21:0/21:0/0:0) + Anteisoheptadecanoyl-CoA => TG(a-21:0/21:0/a-17:0) + Coenzyme A
DG(a-21:0/21:0/0:0) + Anteisopentacosanoyl-CoA => TG(a-21:0/21:0/a-25:0) + Coenzyme A
DG(a-21:0/21:0/0:0) + Isododecanoyl-CoA => TG(a-21:0/21:0/i-12:0) + Coenzyme A
DG(a-21:0/21:0/0:0) + Isotridecanoyl-CoA => TG(a-21:0/21:0/i-13:0) + Coenzyme A
DG(a-21:0/21:0/0:0) + Isotetradecanoyl-CoA => TG(a-21:0/21:0/i-14:0) + Coenzyme A
DG(a-21:0/21:0/0:0) + Isopentadecanoyl-CoA => TG(a-21:0/21:0/i-15:0) + Coenzyme A
DG(a-21:0/21:0/0:0) + Isohexadecanoyl-CoA => TG(a-21:0/21:0/i-16:0) + Coenzyme A
DG(a-21:0/21:0/0:0) + Isoheptadecanoyl-CoA => TG(a-21:0/21:0/i-17:0) + Coenzyme A
DG(a-21:0/21:0/0:0) + Isooctadecanoyl-CoA => TG(a-21:0/21:0/i-18:0) + Coenzyme A
DG(a-21:0/21:0/0:0) + Isononadecanoyl-CoA => TG(a-21:0/21:0/i-19:0) + Coenzyme A
DG(a-21:0/21:0/0:0) + Isoeicosanoyl-CoA => TG(a-21:0/21:0/i-20:0) + Coenzyme A
DG(a-21:0/21:0/0:0) + Isoheneicosanoyl-CoA => TG(a-21:0/21:0/i-21:0) + Coenzyme A
DG(a-21:0/21:0/0:0) + Isodocosanoyl-CoA => TG(a-21:0/21:0/i-22:0) + Coenzyme A
DG(a-21:0/21:0/0:0) + Isotetracosanoyl-CoA => TG(a-21:0/21:0/i-24:0) + Coenzyme A
DG(a-21:0/22:0/0:0) + Decanoyl-CoA => TG(a-21:0/22:0/10:0) + Coenzyme A
DG(a-21:0/22:0/0:0) + Lauroyl-CoA => TG(a-21:0/22:0/12:0) + Coenzyme A
DG(a-21:0/22:0/0:0) + Tridecanoyl-CoA => TG(a-21:0/22:0/13:0) + Coenzyme A
DG(a-21:0/22:0/0:0) + Tetradecanoyl-CoA  => TG(a-21:0/22:0/14:0) + Coenzyme A
DG(a-21:0/22:0/0:0) + Pentadecanoyl-CoA => TG(a-21:0/22:0/15:0) + Coenzyme A
DG(a-21:0/22:0/0:0) + Palmityl-CoA => TG(a-21:0/22:0/16:0) + Coenzyme A
DG(a-21:0/22:0/0:0) + Heptadecanoyl-CoA => TG(a-21:0/22:0/17:0) + Coenzyme A
DG(a-21:0/22:0/0:0) + Stearoyl-CoA => TG(a-21:0/22:0/18:0) + Coenzyme A
DG(a-21:0/22:0/0:0) + Nonadecanoyl-CoA => TG(a-21:0/22:0/19:0) + Coenzyme A
DG(a-21:0/22:0/0:0) + Eicosanoyl-CoA => TG(a-21:0/22:0/20:0) + Coenzyme A
DG(a-21:0/22:0/0:0) + Heneicosanoyl-CoA => TG(a-21:0/22:0/21:0) + Coenzyme A
DG(a-21:0/22:0/0:0) + Docosanoyl-CoA => TG(a-21:0/22:0/22:0) + Coenzyme A
DG(a-21:0/22:0/0:0) + Octanoyl-CoA => TG(a-21:0/22:0/8:0) + Coenzyme A
DG(a-21:0/22:0/0:0) + Anteisotridecanoyl-CoA => TG(a-21:0/22:0/a-13:0) + Coenzyme A
DG(a-21:0/22:0/0:0) + Anteisopentadecanoyl-CoA => TG(a-21:0/22:0/a-15:0) + Coenzyme A
DG(a-21:0/22:0/0:0) + Anteisoheptadecanoyl-CoA => TG(a-21:0/22:0/a-17:0) + Coenzyme A
DG(a-21:0/22:0/0:0) + Anteisopentacosanoyl-CoA => TG(a-21:0/22:0/a-25:0) + Coenzyme A
DG(a-21:0/22:0/0:0) + Isododecanoyl-CoA => TG(a-21:0/22:0/i-12:0) + Coenzyme A
DG(a-21:0/22:0/0:0) + Isotridecanoyl-CoA => TG(a-21:0/22:0/i-13:0) + Coenzyme A
DG(a-21:0/22:0/0:0) + Isotetradecanoyl-CoA => TG(a-21:0/22:0/i-14:0) + Coenzyme A
DG(a-21:0/22:0/0:0) + Isopentadecanoyl-CoA => TG(a-21:0/22:0/i-15:0) + Coenzyme A
DG(a-21:0/22:0/0:0) + Isohexadecanoyl-CoA => TG(a-21:0/22:0/i-16:0) + Coenzyme A
DG(a-21:0/22:0/0:0) + Isoheptadecanoyl-CoA => TG(a-21:0/22:0/i-17:0) + Coenzyme A
DG(a-21:0/22:0/0:0) + Isooctadecanoyl-CoA => TG(a-21:0/22:0/i-18:0) + Coenzyme A
DG(a-21:0/22:0/0:0) + Isononadecanoyl-CoA => TG(a-21:0/22:0/i-19:0) + Coenzyme A
DG(a-21:0/22:0/0:0) + Isoeicosanoyl-CoA => TG(a-21:0/22:0/i-20:0) + Coenzyme A
DG(a-21:0/22:0/0:0) + Isoheneicosanoyl-CoA => TG(a-21:0/22:0/i-21:0) + Coenzyme A
DG(a-21:0/22:0/0:0) + Isodocosanoyl-CoA => TG(a-21:0/22:0/i-22:0) + Coenzyme A
DG(a-21:0/22:0/0:0) + Isotetracosanoyl-CoA => TG(a-21:0/22:0/i-24:0) + Coenzyme A
DG(a-21:0/8:0/0:0) + Decanoyl-CoA => TG(a-21:0/8:0/10:0) + Coenzyme A
DG(a-21:0/8:0/0:0) + Lauroyl-CoA => TG(a-21:0/8:0/12:0) + Coenzyme A
DG(a-21:0/8:0/0:0) + Tridecanoyl-CoA => TG(a-21:0/8:0/13:0) + Coenzyme A
DG(a-21:0/8:0/0:0) + Tetradecanoyl-CoA  => TG(a-21:0/8:0/14:0) + Coenzyme A
DG(a-21:0/8:0/0:0) + Pentadecanoyl-CoA => TG(a-21:0/8:0/15:0) + Coenzyme A
DG(a-21:0/8:0/0:0) + Palmityl-CoA => TG(a-21:0/8:0/16:0) + Coenzyme A
DG(a-21:0/8:0/0:0) + Heptadecanoyl-CoA => TG(a-21:0/8:0/17:0) + Coenzyme A
DG(a-21:0/8:0/0:0) + Stearoyl-CoA => TG(a-21:0/8:0/18:0) + Coenzyme A
DG(a-21:0/8:0/0:0) + Nonadecanoyl-CoA => TG(a-21:0/8:0/19:0) + Coenzyme A
DG(a-21:0/8:0/0:0) + Eicosanoyl-CoA => TG(a-21:0/8:0/20:0) + Coenzyme A
DG(a-21:0/8:0/0:0) + Heneicosanoyl-CoA => TG(a-21:0/8:0/21:0) + Coenzyme A
DG(a-21:0/8:0/0:0) + Docosanoyl-CoA => TG(a-21:0/8:0/22:0) + Coenzyme A
DG(a-21:0/8:0/0:0) + Octanoyl-CoA => TG(a-21:0/8:0/8:0) + Coenzyme A
DG(a-21:0/8:0/0:0) + Anteisotridecanoyl-CoA => TG(a-21:0/8:0/a-13:0) + Coenzyme A
DG(a-21:0/8:0/0:0) + Anteisopentadecanoyl-CoA => TG(a-21:0/8:0/a-15:0) + Coenzyme A
DG(a-21:0/8:0/0:0) + Anteisoheptadecanoyl-CoA => TG(a-21:0/8:0/a-17:0) + Coenzyme A
DG(a-21:0/8:0/0:0) + Anteisopentacosanoyl-CoA => TG(a-21:0/8:0/a-25:0) + Coenzyme A
DG(a-21:0/8:0/0:0) + Isododecanoyl-CoA => TG(a-21:0/8:0/i-12:0) + Coenzyme A
DG(a-21:0/8:0/0:0) + Isotridecanoyl-CoA => TG(a-21:0/8:0/i-13:0) + Coenzyme A
DG(a-21:0/8:0/0:0) + Isotetradecanoyl-CoA => TG(a-21:0/8:0/i-14:0) + Coenzyme A
DG(a-21:0/8:0/0:0) + Isopentadecanoyl-CoA => TG(a-21:0/8:0/i-15:0) + Coenzyme A
DG(a-21:0/8:0/0:0) + Isohexadecanoyl-CoA => TG(a-21:0/8:0/i-16:0) + Coenzyme A
DG(a-21:0/8:0/0:0) + Isoheptadecanoyl-CoA => TG(a-21:0/8:0/i-17:0) + Coenzyme A
DG(a-21:0/8:0/0:0) + Isooctadecanoyl-CoA => TG(a-21:0/8:0/i-18:0) + Coenzyme A
DG(a-21:0/8:0/0:0) + Isononadecanoyl-CoA => TG(a-21:0/8:0/i-19:0) + Coenzyme A
DG(a-21:0/8:0/0:0) + Isoeicosanoyl-CoA => TG(a-21:0/8:0/i-20:0) + Coenzyme A
DG(a-21:0/8:0/0:0) + Isoheneicosanoyl-CoA => TG(a-21:0/8:0/i-21:0) + Coenzyme A
DG(a-21:0/8:0/0:0) + Isodocosanoyl-CoA => TG(a-21:0/8:0/i-22:0) + Coenzyme A
DG(a-21:0/8:0/0:0) + Isotetracosanoyl-CoA => TG(a-21:0/8:0/i-24:0) + Coenzyme A
DG(a-21:0/a-13:0/0:0) + Decanoyl-CoA => TG(a-21:0/a-13:0/10:0) + Coenzyme A
DG(a-21:0/a-13:0/0:0) + Lauroyl-CoA => TG(a-21:0/a-13:0/12:0) + Coenzyme A
DG(a-21:0/a-13:0/0:0) + Tridecanoyl-CoA => TG(a-21:0/a-13:0/13:0) + Coenzyme A
DG(a-21:0/a-13:0/0:0) + Tetradecanoyl-CoA  => TG(a-21:0/a-13:0/14:0) + Coenzyme A
DG(a-21:0/a-13:0/0:0) + Pentadecanoyl-CoA => TG(a-21:0/a-13:0/15:0) + Coenzyme A
DG(a-21:0/a-13:0/0:0) + Palmityl-CoA => TG(a-21:0/a-13:0/16:0) + Coenzyme A
DG(a-21:0/a-13:0/0:0) + Heptadecanoyl-CoA => TG(a-21:0/a-13:0/17:0) + Coenzyme A
DG(a-21:0/a-13:0/0:0) + Stearoyl-CoA => TG(a-21:0/a-13:0/18:0) + Coenzyme A
DG(a-21:0/a-13:0/0:0) + Nonadecanoyl-CoA => TG(a-21:0/a-13:0/19:0) + Coenzyme A
DG(a-21:0/a-13:0/0:0) + Eicosanoyl-CoA => TG(a-21:0/a-13:0/20:0) + Coenzyme A
DG(a-21:0/a-13:0/0:0) + Heneicosanoyl-CoA => TG(a-21:0/a-13:0/21:0) + Coenzyme A
DG(a-21:0/a-13:0/0:0) + Docosanoyl-CoA => TG(a-21:0/a-13:0/22:0) + Coenzyme A
DG(a-21:0/a-13:0/0:0) + Octanoyl-CoA => TG(a-21:0/a-13:0/8:0) + Coenzyme A
DG(a-21:0/a-13:0/0:0) + Anteisotridecanoyl-CoA => TG(a-21:0/a-13:0/a-13:0) + Coenzyme A
DG(a-21:0/a-13:0/0:0) + Anteisopentadecanoyl-CoA => TG(a-21:0/a-13:0/a-15:0) + Coenzyme A
DG(a-21:0/a-13:0/0:0) + Anteisoheptadecanoyl-CoA => TG(a-21:0/a-13:0/a-17:0) + Coenzyme A
DG(a-21:0/a-13:0/0:0) + Anteisopentacosanoyl-CoA => TG(a-21:0/a-13:0/a-25:0) + Coenzyme A
DG(a-21:0/a-13:0/0:0) + Isododecanoyl-CoA => TG(a-21:0/a-13:0/i-12:0) + Coenzyme A
DG(a-21:0/a-13:0/0:0) + Isotridecanoyl-CoA => TG(a-21:0/a-13:0/i-13:0) + Coenzyme A
DG(a-21:0/a-13:0/0:0) + Isotetradecanoyl-CoA => TG(a-21:0/a-13:0/i-14:0) + Coenzyme A
DG(a-21:0/a-13:0/0:0) + Isopentadecanoyl-CoA => TG(a-21:0/a-13:0/i-15:0) + Coenzyme A
DG(a-21:0/a-13:0/0:0) + Isoheptadecanoyl-CoA => TG(a-21:0/a-13:0/i-17:0) + Coenzyme A
DG(a-21:0/a-13:0/0:0) + Isooctadecanoyl-CoA => TG(a-21:0/a-13:0/i-18:0) + Coenzyme A
DG(a-21:0/a-13:0/0:0) + Isononadecanoyl-CoA => TG(a-21:0/a-13:0/i-19:0) + Coenzyme A
DG(a-21:0/a-13:0/0:0) + Isoeicosanoyl-CoA => TG(a-21:0/a-13:0/i-20:0) + Coenzyme A
DG(a-21:0/a-13:0/0:0) + Isoheneicosanoyl-CoA => TG(a-21:0/a-13:0/i-21:0) + Coenzyme A
DG(a-21:0/a-13:0/0:0) + Isodocosanoyl-CoA => TG(a-21:0/a-13:0/i-22:0) + Coenzyme A
DG(a-21:0/a-13:0/0:0) + Isotetracosanoyl-CoA => TG(a-21:0/a-13:0/i-24:0) + Coenzyme A
DG(a-21:0/a-15:0/0:0) + Decanoyl-CoA => TG(a-21:0/a-15:0/10:0) + Coenzyme A
DG(a-21:0/a-15:0/0:0) + Lauroyl-CoA => TG(a-21:0/a-15:0/12:0) + Coenzyme A
DG(a-21:0/a-15:0/0:0) + Tridecanoyl-CoA => TG(a-21:0/a-15:0/13:0) + Coenzyme A
DG(a-21:0/a-15:0/0:0) + Tetradecanoyl-CoA  => TG(a-21:0/a-15:0/14:0) + Coenzyme A
DG(a-21:0/a-15:0/0:0) + Pentadecanoyl-CoA => TG(a-21:0/a-15:0/15:0) + Coenzyme A
DG(a-21:0/a-15:0/0:0) + Palmityl-CoA => TG(a-21:0/a-15:0/16:0) + Coenzyme A
DG(a-21:0/a-15:0/0:0) + Heptadecanoyl-CoA => TG(a-21:0/a-15:0/17:0) + Coenzyme A
DG(a-21:0/a-15:0/0:0) + Stearoyl-CoA => TG(a-21:0/a-15:0/18:0) + Coenzyme A
DG(a-21:0/a-15:0/0:0) + Nonadecanoyl-CoA => TG(a-21:0/a-15:0/19:0) + Coenzyme A
DG(a-21:0/a-15:0/0:0) + Eicosanoyl-CoA => TG(a-21:0/a-15:0/20:0) + Coenzyme A
DG(a-21:0/a-15:0/0:0) + Heneicosanoyl-CoA => TG(a-21:0/a-15:0/21:0) + Coenzyme A
DG(a-21:0/a-15:0/0:0) + Docosanoyl-CoA => TG(a-21:0/a-15:0/22:0) + Coenzyme A
DG(a-21:0/a-15:0/0:0) + Octanoyl-CoA => TG(a-21:0/a-15:0/8:0) + Coenzyme A
DG(a-21:0/a-15:0/0:0) + Anteisotridecanoyl-CoA => TG(a-21:0/a-15:0/a-13:0) + Coenzyme A
DG(a-21:0/a-15:0/0:0) + Anteisopentadecanoyl-CoA => TG(a-21:0/a-15:0/a-15:0) + Coenzyme A
DG(a-21:0/a-15:0/0:0) + Anteisoheptadecanoyl-CoA => TG(a-21:0/a-15:0/a-17:0) + Coenzyme A
DG(a-21:0/a-15:0/0:0) + Anteisopentacosanoyl-CoA => TG(a-21:0/a-15:0/a-25:0) + Coenzyme A
DG(a-21:0/a-15:0/0:0) + Isododecanoyl-CoA => TG(a-21:0/a-15:0/i-12:0) + Coenzyme A
DG(a-21:0/a-15:0/0:0) + Isotridecanoyl-CoA => TG(a-21:0/a-15:0/i-13:0) + Coenzyme A
DG(a-21:0/a-15:0/0:0) + Isotetradecanoyl-CoA => TG(a-21:0/a-15:0/i-14:0) + Coenzyme A
DG(a-21:0/a-15:0/0:0) + Isopentadecanoyl-CoA => TG(a-21:0/a-15:0/i-15:0) + Coenzyme A
DG(a-21:0/a-15:0/0:0) + Isohexadecanoyl-CoA => TG(a-21:0/a-15:0/i-16:0) + Coenzyme A
DG(a-21:0/a-15:0/0:0) + Isoheptadecanoyl-CoA => TG(a-21:0/a-15:0/i-17:0) + Coenzyme A
DG(a-21:0/a-15:0/0:0) + Isooctadecanoyl-CoA => TG(a-21:0/a-15:0/i-18:0) + Coenzyme A
DG(a-21:0/a-15:0/0:0) + Isononadecanoyl-CoA => TG(a-21:0/a-15:0/i-19:0) + Coenzyme A
DG(a-21:0/a-15:0/0:0) + Isoeicosanoyl-CoA => TG(a-21:0/a-15:0/i-20:0) + Coenzyme A
DG(a-21:0/a-15:0/0:0) + Isoheneicosanoyl-CoA => TG(a-21:0/a-15:0/i-21:0) + Coenzyme A
DG(a-21:0/a-15:0/0:0) + Isodocosanoyl-CoA => TG(a-21:0/a-15:0/i-22:0) + Coenzyme A
DG(a-21:0/a-15:0/0:0) + Isotetracosanoyl-CoA => TG(a-21:0/a-15:0/i-24:0) + Coenzyme A
DG(a-21:0/a-17:0/0:0) + Decanoyl-CoA => TG(a-21:0/a-17:0/10:0) + Coenzyme A
DG(a-21:0/a-17:0/0:0) + Lauroyl-CoA => TG(a-21:0/a-17:0/12:0) + Coenzyme A
DG(a-21:0/a-17:0/0:0) + Tridecanoyl-CoA => TG(a-21:0/a-17:0/13:0) + Coenzyme A
DG(a-21:0/a-17:0/0:0) + Tetradecanoyl-CoA  => TG(a-21:0/a-17:0/14:0) + Coenzyme A
DG(a-21:0/a-17:0/0:0) + Pentadecanoyl-CoA => TG(a-21:0/a-17:0/15:0) + Coenzyme A
DG(a-21:0/a-17:0/0:0) + Palmityl-CoA => TG(a-21:0/a-17:0/16:0) + Coenzyme A
DG(a-21:0/a-17:0/0:0) + Heptadecanoyl-CoA => TG(a-21:0/a-17:0/17:0) + Coenzyme A
DG(a-21:0/a-17:0/0:0) + Stearoyl-CoA => TG(a-21:0/a-17:0/18:0) + Coenzyme A
DG(a-21:0/a-17:0/0:0) + Nonadecanoyl-CoA => TG(a-21:0/a-17:0/19:0) + Coenzyme A
DG(a-21:0/a-17:0/0:0) + Eicosanoyl-CoA => TG(a-21:0/a-17:0/20:0) + Coenzyme A
DG(a-21:0/a-17:0/0:0) + Heneicosanoyl-CoA => TG(a-21:0/a-17:0/21:0) + Coenzyme A
DG(a-21:0/a-17:0/0:0) + Docosanoyl-CoA => TG(a-21:0/a-17:0/22:0) + Coenzyme A
DG(a-21:0/a-17:0/0:0) + Octanoyl-CoA => TG(a-21:0/a-17:0/8:0) + Coenzyme A
DG(a-21:0/a-17:0/0:0) + Anteisotridecanoyl-CoA => TG(a-21:0/a-17:0/a-13:0) + Coenzyme A
DG(a-21:0/a-17:0/0:0) + Anteisopentadecanoyl-CoA => TG(a-21:0/a-17:0/a-15:0) + Coenzyme A
DG(a-21:0/a-17:0/0:0) + Anteisoheptadecanoyl-CoA => TG(a-21:0/a-17:0/a-17:0) + Coenzyme A
DG(a-21:0/a-17:0/0:0) + Anteisopentacosanoyl-CoA => TG(a-21:0/a-17:0/a-25:0) + Coenzyme A
DG(a-21:0/a-17:0/0:0) + Isododecanoyl-CoA => TG(a-21:0/a-17:0/i-12:0) + Coenzyme A
DG(a-21:0/a-17:0/0:0) + Isotridecanoyl-CoA => TG(a-21:0/a-17:0/i-13:0) + Coenzyme A
DG(a-21:0/a-17:0/0:0) + Isotetradecanoyl-CoA => TG(a-21:0/a-17:0/i-14:0) + Coenzyme A
DG(a-21:0/a-17:0/0:0) + Isopentadecanoyl-CoA => TG(a-21:0/a-17:0/i-15:0) + Coenzyme A
DG(a-21:0/a-17:0/0:0) + Isohexadecanoyl-CoA => TG(a-21:0/a-17:0/i-16:0) + Coenzyme A
DG(a-21:0/a-17:0/0:0) + Isoheptadecanoyl-CoA => TG(a-21:0/a-17:0/i-17:0) + Coenzyme A
DG(a-21:0/a-17:0/0:0) + Isooctadecanoyl-CoA => TG(a-21:0/a-17:0/i-18:0) + Coenzyme A
DG(a-21:0/a-17:0/0:0) + Isononadecanoyl-CoA => TG(a-21:0/a-17:0/i-19:0) + Coenzyme A
DG(a-21:0/a-17:0/0:0) + Isoeicosanoyl-CoA => TG(a-21:0/a-17:0/i-20:0) + Coenzyme A